Glutathione metabolism in Pontibacter korlensis
Subsystem of KBase model GCF_000973725.1, a genome-scale metabolic model of Pontibacter korlensis. It holds 4 reactions and 12 genes.
The model file names no subsystems; reactions are grouped by the subsystem or pathway that their identifiers have in BiGG, VMH, KEGG or MetaCyc, so a group may be only a fragment of its pathway.

- ATP + Glycine + gamma-Glutamylcysteine => ADP + Phosphate + GSH + H+ in the cytosol. gamma-L-Glutamyl-L-cysteine:glycine ligase (ADP-forming) (EC 6.3.2.3), encoded by PKOR_RS06475. KEGG R00497.
- H2O2 + 2 GSH => 2 H2O + Oxidized glutathione in the cytosol. Glutathione:hydrogen-peroxide oxidoreductase (EC 1.11.1.9), encoded by PKOR_RS11340. KEGG R00274.
- H2O + GSH <=> L-Glutamate + Cys-Gly in the cytosol. glutathione gamma-glutamylaminopeptidase (EC 2.3.2.2, 3.4.19.13), encoded by PKOR_RS14045 and PKOR_RS02115 and PKOR_RS20045. KEGG R00494.
- H2O + Cys-Gly <=> Glycine + L-Cysteine in the cytosol. L-cysteinylglycine dipeptidase (EC 3.4.11.1, 3.4.11.2, 3.4.11.23), encoded by PKOR_RS08580 or PKOR_RS14735 or PKOR_RS21105 or PKOR_RS13630 or (PKOR_RS20125 and PKOR_RS09525 and PKOR_RS18405) or (PKOR_RS20125 and PKOR_RS09525 and PKOR_RS18405). KEGG R00899.

Genes: PKOR_RS06475, PKOR_RS08580, PKOR_RS14735, PKOR_RS21105, PKOR_RS13630, PKOR_RS20125, PKOR_RS09525, PKOR_RS18405, PKOR_RS11340, PKOR_RS14045, PKOR_RS02115, PKOR_RS20045